One subsystem of Path2Models BMID000000141546, a genome-scale metabolic model of Methanocaldococcus fervens (strain DSM 4213 / JCM 157852 / AG86): 2 reactions and 2 genes.
The model assigns no subsystems; reactions are grouped by the KEGG pathway of their KEGG reaction, so a group may be only a fragment of its pathway. Arrows are two-way because the pipeline did not curate directions.

1. 2-Hydroxy-5-methyl-cis,cis-muconate 2-Oxo-5-methyl-cis-muconate isomerase, EC 5.3.2.-
   2-Hydroxy-5-methyl-cis,cis-muconate ⇌ 5-methyl-2-oxo-3-hexene-1,6-dioate  (intracellular)
   Genes: dmpI [Mefer_0556]
   KEGG R05389

2. acetaldehyde:NAD+ oxidoreductase (CoA-acetylating), EC 1.2.1.10
   H(+) + NADH(2-) + acetyl-CoA(4-) ⇌ CoA + acetaldehyde + NAD(+)  (intracellular)
   Genes: MetaCyc_GHUI_1359_MONOMER
   KEGG R00228

Subsystem: Xylene degradation